Reactions with no subsystem in an organism or community that the file does not name
Subsystem of initial_model (xw685813-arch/ecixeh674), a genome-scale metabolic model of an organism or community that the file does not name. It holds 108 reactions and 144 genes.

- DNA replication -> in the cytosol. DNA replication, encoded by (Y3.CDS.2514 and Y3.CDS.3004 and Y3.CDS.2 and Y3.CDS.2928 and Y3.CDS.9 and Y3.CDS.604 and Y3.CDS.1642 and Y3.CDS.91 and Y3.CDS.7 and Y3.CDS.2552 and Y3.CDS.2294 and Y3.CDS.380 and Y3.CDS.3 and Y3.CDS.2611 and Y3.CDS.2551 and Y3.CDS.416 and Y3.CDS.201 and Y3.CDS.2542 and Y3.CDS.387 and Y3.CDS.874) or Y3.CDS.1305 or Y3.CDS.1965.
- 12-methyl-3-hydroxy-tetra-decanoyl-ACP <-> H2O + 12-methyl-trans-tetra-dec-2-enoyl-ACP in the cytosol. 12-methyl-3-hydroxy-tetra-decanoyl-ACP hydro-lyase (EC 4.2.1.0), encoded by Y3.CDS.3154.
- S-Adenosyl-L-methionine + Tetrahydropteroyltri-L-glutamate -> S-Adenosyl-homocysteine + H+ + 5-Methyltetrahydropteroyltri-L-glutamate in the cytosol. Methyltransferase (EC 2.1.1.-), encoded by Y3.CDS.2574.
- Methyl sulfide + S-Adenosyl-L-methionine <-> Trimethylsulfonium + S-Adenosyl-homocysteine in the cytosol. S-Adenosyl-L-methionine:dimethyl-sulfide S-methyltransferase (EC 2.1.1.96), no gene assigned.
- ATP + 1,2-Dianteisoheptadecanoyl-sn-glycerol <-> ADP + 1,2-dianteisoheptadecanoyl-sn-glycerol 3-phosphate in the cytosol. anteisoheptadecanoyl-Diacylglycerol kinase (EC 2.7.1.107), encoded by Y3.CDS.1465.
- CTP + 1,2-dianteisoheptadecanoyl-sn-glycerol 3-phosphate -> PPi + H+ + CDP-1,2-dianteisoheptadecanoylglycerol in the cytosol. anteisoheptadecanoyl-phosphatidate cytidylyltransferase (EC 2.7.7.41), encoded by Y3.CDS.1969.
- Glycerol-3-phosphate + CDP-1,2-dianteisoheptadecanoylglycerol <-> CMP + Dianteisoheptadecanoylphosphatidylglycerophosphate in the cytosol. anteisoheptadecanoyl-CDPdiacylglycerol:sn-glycerol-3-phosphate 3-phosphatidyltransferase (EC 2.7.8.5), encoded by Y3.CDS.2377.
- CoA + H+ + Octodecanoyl-ACP <-> strcoa + ACP in the cytosol. stearyl-ACP:[acyl-carrier-protein] transferase (EC 2.3.1.3), encoded by Y3.CDS.3322.
- 0.00309563 Peptidoglycan polymer (n subunits) + 0.00719528 Co2+ + 0.00719528 Fe2+ + 0.0251172 Stearoylcardiolipin (B. subtilis) + 0.00719528 Calomide + 0.261005 L-Glutamine + 0.148326 L-Aspartate + 0.0119311 TTP + 0.00309563 glycerol teichoic acid (n=45), linked, D-ala substituted + 0.00309563 Stearoyllipoteichoic acid (n=24), linked, D-alanine substituted + 0.00309563 Stearoyllipoteichoic acid (n=24), linked, glucose substituted + 0.00719528 Ca2+ + 0.176189 L-Phenylalanine + 0.00719528 10-Formyltetrahydrofolate + 0.00719528 Mg + 0.409331 Glycine + 0.34746 L-Leucine + 0.00309563 Bactoprenyl diphosphate + 0.00719528 5-Methyltetrahydrofolate + 0.113498 L-Methionine + 0.0149407 dCTP + 0.270429 L-Isoleucine + 0.186842 L-Threonine + 0.00719528 TPP + 0.0251172 phosphatidylethanolamine dioctadecanoyl + 0.216753 L-Serine + 0.00719528 Ubiquinone-8 + 0.00719528 NAD + 0.00719528 Cu2+ + 0.11104 L-Tyrosine + 0.193398 L-Arginine + 0.00719528 Menaquinone 8 + 0.00719528 NADP + 0.00719528 CoA + 0.00719528 Tetrahydrofolate + 0.00719528 ACP + 0.00719528 Heme + 0.00719528 FMN + 0.00719528 GSH + 0.00309563 glycerol teichoic acid (n=45), linked, glucose substituted + 0.0119311 dATP + 0.00719528 Pyridoxal phosphate + 0.00719528 Putrescine + 0.00309563 tcam + 0.00309563 Stearoyllipoteichoic acid (n=24), linked, unsubstituted + 0.307716 L-Valine + 0.00719528 fe3 + 0.00719528 Riboflavin + 0.0149407 dGTP + 0.0544956 L-Tryptophan + 0.261005 L-Glutamate + 0.148326 L-Asparagine + 0.00719528 Mn2+ + 0.323695 L-Lysine + 0.0282247 UTP + 0.00719528 K+ + 0.00719528 Siroheme + 0.00719528 Spermidine + 0.00719528 FAD + 0.0819482 L-Histidine + 0.00309563 Stearoyllipoteichoic acid (n=24), linked, N-acetyl-D-glucosamine + 0.056954 L-Cysteine + 0.00719528 UDP-N-acetylglucosamine + 41.2914 ATP + 41.257 H+ + 0.0261242 CTP + 0.00719528 Sulfate + 0.00309563 glycerol teichoic acid (n=45), linked, unsubstituted + 0.00719528 Cl- + 0.00719528 S-Adenosyl-L-methionine + 0.267561 L-Alanine + 0.161028 L-Proline + 0.0424026 GTP + 0.0251172 Phosphatidylglycerol dioctadecanoyl + 0.00719528 2-Demethylmenaquinone 8 + 0.00719528 Zn2+ -> 0.0123825 Peptidoglycan polymer (n-1 subunits) + 0.18489 PPi + 0.00719528 Dimethylbenzimidazole + Biomass + 41.257 ADP + 45.354 H2O + 41.2498 Phosphate + 0.00719528 Cobinamide + 0.00719528 apo-ACP in the cytosol. GramPositiveBiomass auto biomass, no gene assigned.
- Prenol-45n teichoic acid-glucose substituted + Peptidoglycan polymer (n-1 subunits) <-> H+ + Undecaprenylphosphate + glycerol teichoic acid (n=45), linked, glucose substituted in the cytosol. Teichoic acid (glucose substituted) export (EC 3.6.3.40), encoded by Y3.CDS.1866 and Y3.CDS.1760.
- Prenol-45n teichoic acid + Peptidoglycan polymer (n-1 subunits) <-> H+ + Undecaprenylphosphate + glycerol teichoic acid (n=45), linked, unsubstituted in the cytosol. Teichoic acid (unsubstituted) export (EC 3.6.3.40), encoded by Y3.CDS.1866 and Y3.CDS.1760.
- Prenol-45n teichoic acid-alanine substituted + Peptidoglycan polymer (n-1 subunits) <-> H+ + Undecaprenylphosphate + glycerol teichoic acid (n=45), linked, D-ala substituted in the cytosol. Teichoic acid (D-alanine substituted) export (EC 3.6.3.40), encoded by Y3.CDS.1866 and Y3.CDS.1760.
- Undecaprenyl-diphospho-N-acetylmuramoyl--N-acetylglucosamine-L-ala-D-glu-meso-2-6-diaminopimeloyl-D-ala-D-ala + Peptidoglycan polymer (n-1 subunits) <-> Bactoprenyl diphosphate + Peptidoglycan polymer (n subunits) in the cytosol. Peptidoglycan subunit synthesis, encoded by Y3.CDS.3276.
- H2O + ACP <-> Phosphopantetheine in the cytosol. acyl carrier protein phosphodiesterase, no gene assigned.
- H2O + Gly-Phe <-> Glycine + L-Phenylalanine in the cytosol. Gly-Phe aminopeptidase (EC 3.4.11.2), encoded by Y3.CDS.463 or Y3.CDS.265.
- H2O + L-alanylglycine <-> Glycine + L-Alanine in the cytosol. aminopeptidase (EC 3.4.13.18), encoded by Y3.CDS.463 or Y3.CDS.265.
- H2O + Gly-Tyr <-> Glycine + L-Tyrosine in the cytosol. Gly-Try aminopeptidase (EC 3.4.11.2), encoded by Y3.CDS.463 or Y3.CDS.265.
- H2O + Gly-Gln <-> Glycine + L-Glutamine in the cytosol. aminopeptidase (EC 3.4.13.18), encoded by Y3.CDS.463 or Y3.CDS.265.
- H2O + Gly-Cys <-> Glycine + L-Cysteine in the cytosol. Gly-Cys aminopeptidase (EC 3.4.11.2), encoded by Y3.CDS.463 or Y3.CDS.265.
- H2O + Gly-Leu <-> Glycine + L-Leucine in the cytosol. Gly-Leu aminopeptidase (EC 3.4.11.2), encoded by Y3.CDS.463 or Y3.CDS.265.
- H2O + Gly-Met <-> Glycine + L-Methionine in the cytosol. aminopeptidase (EC 3.4.13.18), encoded by Y3.CDS.463 or Y3.CDS.265.
- H2O + gly-asn-L <-> Glycine + L-Asparagine in the cytosol. methionyl aminopeptidase, encoded by Y3.CDS.463 or Y3.CDS.265.
- H2O + NH3 + Acetylphosphate + trdox <-> Phosphate + Glycine + 2 H+ + trdrd in the cytosol. acetyl-phosphate ammonia:thioredoxin disulfide (EC 1.21.4.2), no gene assigned.
- H2O + trdox + Peptide-L-methionine <-> trdrd + Peptide-L-methionine (R)-S-oxide in the cytosol. peptide-methionine:thioredoxin-disulfide S-oxidoreductase (EC 1.8.4.12), encoded by Y3.CDS.1755.
- H2O + APS + trdrd -> AMP + Sulfite + trdox in the cytosol. rxn11051, no gene assigned.
- H2O + H+ + met-L-ala-L <-> L-Alanine + L-Methionine in the cytosol. methionyl aminopeptidase, encoded by Y3.CDS.463 or Y3.CDS.265.
- H2O + ala-L-Thr-L <-> L-Alanine + L-Threonine in the cytosol. methionyl aminopeptidase, encoded by Y3.CDS.463 or Y3.CDS.265.
- H2O + Ala-Gln <-> L-Alanine + L-Glutamine in the cytosol. aminopeptidase (EC 3.4.13.18), encoded by Y3.CDS.463 or Y3.CDS.265.
- H2O + ala-L-glu-L <-> L-Glutamate + L-Alanine in the cytosol. methionyl aminopeptidase, encoded by Y3.CDS.463 or Y3.CDS.265.
- ATP + L-Glutamate + 10-Formyltetrahydrofolate -> ADP + Phosphate + H+ + 10-Formyl-THF-L-glutamate in the cytosol. 10-Formyltetrahydrofolate:L-glutamate ligase (ADP-forming) (EC 6.3.2.17, 6.3.2.12), encoded by Y3.CDS.1809.
- H2O + ala-L-asp-L <-> L-Alanine + L-Aspartate in the cytosol. aminopeptidase (EC 3.4.13.18), encoded by Y3.CDS.463 or Y3.CDS.265.
- H2O + Ala-His <-> L-Alanine + L-Histidine in the cytosol. aminopeptidase (EC 3.4.13.18), encoded by Y3.CDS.463 or Y3.CDS.265.
- L-Glutamine + Chorismate -> Pyruvate + L-Glutamate + H+ + ABEE in the cytosol. para-aminobenzoate synthetase component II, no gene assigned.
- CoA + Pyruvate + Oxidizedferredoxin -> CO2 + Acetyl-CoA + H+ + Reducedferredoxin in the cytosol. pyruvate ferredoxin oxidoreductase (EC 1.2.7.1), encoded by Y3.CDS.3252.
- Acetyl-CoA + Carboxybiotin-carboxyl-carrier protein -> Malonyl-CoA + Holo-[carboxylase] in the cytosol. Acetyl-CoA:carbon-dioxide ligase (ADP-forming) (EC 6.4.1.2), encoded by Y3.CDS.3152 and Y3.CDS.3151.
- ATP + CO2 + Acetyl-CoA -> ADP + Phosphate + Malonyl-CoA in the cytosol. acetyl-CoA carboxylase carboxyl transferase subunit alpha, no gene assigned.
- Pyruvate + UTP -> UDP + Phosphoenolpyruvate + H+ in the cytosol. UTP:pyruvate 2-O-phosphotransferase (EC 2.7.1.40), encoded by Y3.CDS.370.
- Pyruvate + CTP -> Phosphoenolpyruvate + H+ + CDP in the cytosol. CTP:pyruvate 2-O-phosphotransferase (EC 2.7.1.40), encoded by Y3.CDS.370.
- ATP + L-Tyrosine + L-Cysteine + 1-deoxy-D-xylulose5-phosphate -> 4-Hydroxy-benzylalcohol + H2O + CO2 + PPi + AMP + L-Alanine + 2 H+ + 4-Methyl-5--2-phosphoethyl-thiazole in the cytosol. thiazole phosphate synthesis, no gene assigned.
- NAD + 4-Hydroxy-benzylalcohol <-> NADH + H+ + p-Hydroxybenzaldehyde in the cytosol. 4-hydroxy-benzyl-alcohol dehydrogenase, no gene assigned.
- 7-methyl-3-hydroxy-octanoyl-ACP <-> H2O + 7-methyl-trans-oct-2-enoyl-ACP in the cytosol. 7-methyl-3-hydroxy-octanoyl-ACP hydro-lyase (EC 4.2.1.0), encoded by Y3.CDS.3154.
- NAD + TTP -> NADP + H+ + dTDP in the cytosol. NAD kinase (dTTP) (EC 2.7.1.23), encoded by Y3.CDS.1492.
- 24 UDP-N-acetylglucosamine + Palmitoyllipoteichoic acid (n=24), linked, unsubstituted <-> 24 UDP + Palmitoyllipoteichoic acid (n=24), linked, N-acetyl-D-glucosamine in the cytosol. palmitoyl-lipoteichoic acid synthesis (n=24), linked, N-acetylglucosamine substituted (EC 2.7.8.-), encoded by Y3.CDS.292.
- H2O + gly-pro-L -> Glycine + L-Proline in the cytosol. methionyl aminopeptidase, encoded by Y3.CDS.463 or Y3.CDS.265.
- ATP + 1,2-Diisopentadecanoyl-sn-glycerol <-> ADP + 1,2-diisopentadecanoyl-sn-glycerol 3-phosphate in the cytosol. isopentadecanoyl-Diacylglycerol kinase (EC 2.7.1.107), encoded by Y3.CDS.1465.
- CTP + 1,2-diisopentadecanoyl-sn-glycerol 3-phosphate -> PPi + H+ + CDP-1,2-diisopentadecanoylglycerol in the cytosol. isopentadecanoyl-phosphatidate cytidylyltransferase (EC 2.7.7.41), encoded by Y3.CDS.1969.
- Glycerol-3-phosphate + CDP-1,2-diisopentadecanoylglycerol <-> CMP + Diisopentadecanoylphosphatidylglycerophosphate in the cytosol. isopentadecanoyl-CDPdiacylglycerol:sn-glycerol-3-phosphate 3-phosphatidyltransferase (EC 2.7.8.5), encoded by Y3.CDS.2377.
- 24 UDP-N-acetylglucosamine + Anteisopentadecanoyllipoteichoic acid (n=24), linked, unsubstituted <-> 24 UDP + Anteisopentadecanoyllipoteichoic acid (n=24), linked, N-acetyl-D-glucosamine in the cytosol. anteisopentadecanoyl-lipoteichoic acid synthesis (n=24), linked, N-acetylglucosamine substituted (EC 2.7.8.-), encoded by Y3.CDS.292.
- 6-methyl-3-hydroxy-octanoyl-ACP <-> H2O + 6-methyl-trans-oct-2-enoyl-ACP in the cytosol. 6-methyl-3-hydroxy-octanoyl-ACP hydro-lyase (EC 4.2.1.0), encoded by Y3.CDS.3154.
- H2O + Brachiose -> 2 D-Glucose in the cytosol. Isomaltose 6-alpha-D-glucanohydrolase (EC 3.2.1.10), encoded by Y3.CDS.938.
- D-Glucose + Glycerol-3-phosphate <-> D-glucose-6-phosphate + Glycerol in the cytosol. sn-Glycerol-3-phosphate:D-glucose 6-phosphotransferase (EC 2.7.1.142), no gene assigned.
- RNA transcription -> in the cytosol. RNA transcription, encoded by Y3.CDS.1320 and Y3.CDS.384 and Y3.CDS.471 and Y3.CDS.3320 and Y3.CDS.1306 and Y3.CDS.3334 and Y3.CDS.634 and Y3.CDS.1319.
- H2O + NAD + Aminoacetaldehyde -> NADH + Glycine + 2 H+ in the cytosol. aldehyde dehydrogenase (aminoacetaldehyde, NAD), encoded by Y3.CDS.682 and Y3.CDS.741.
- H2O + Ala-Leu -> L-Alanine + L-Leucine in the cytosol. aminopeptidase (EC 3.4.13.18), encoded by Y3.CDS.463 or Y3.CDS.265.
- Protein biosynthesis -> in the cytosol. Protein biosynthesis, encoded by (Y3.CDS.2491 and Y3.CDS.448 and Y3.CDS.1991 and Y3.CDS.466 and Y3.CDS.973 and Y3.CDS.2494 and Y3.CDS.456 and Y3.CDS.522 and Y3.CDS.443 and Y3.CDS.447 and Y3.CDS.472 and Y3.CDS.1322 and Y3.CDS.453 and Y3.CDS.1354 and Y3.CDS.459 and Y3.CDS.450 and Y3.CDS.441 and Y3.CDS.296 and Y3.CDS.457 and Y3.CDS.454 and Y3.CDS.452 and Y3.CDS.449 and Y3.CDS.1422 and Y3.CDS.468 and Y3.CDS.3100 and Y3.CDS.440 and Y3.CDS.1807 and Y3.CDS.347 and Y3.CDS.1324 and Y3.CDS.1889 and Y3.CDS.446 and Y3.CDS.3335 and Y3.CDS.1357 and Y3.CDS.444 and Y3.CDS.451 and Y3.CDS.2368 and Y3.CDS.1495 and Y3.CDS.458 and Y3.CDS.395 and Y3.CDS.2518 and Y3.CDS.2540 and Y3.CDS.3323 and Y3.CDS.2501 and Y3.CDS.2001 and Y3.CDS.442 and Y3.CDS.2743 and Y3.CDS.467 and Y3.CDS.460 and Y3.CDS.3003 and Y3.CDS.1289 and Y3.CDS.455 and Y3.CDS.445 and Y3.CDS.269 and Y3.CDS.1301 and Y3.CDS.1974 and Y3.CDS.377 and Y3.CDS.3147 and Y3.CDS.1287 and Y3.CDS.2499 and Y3.CDS.3099 and Y3.CDS.346 and Y3.CDS.3096 and Y3.CDS.3005 and Y3.CDS.2367 and Y3.CDS.2000 and Y3.CDS.469 and Y3.CDS.880 and Y3.CDS.293 and Y3.CDS.1288 and Y3.CDS.376 and Y3.CDS.1355 and Y3.CDS.224 and Y3.CDS.186 and Y3.CDS.956 and Y3.CDS.1356 and Y3.CDS.403) or Y3.CDS.2502 or Y3.CDS.2741 or Y3.CDS.2498.
- NADP + GDP-L-rhamnose <-> NADPH + H+ + GDP-4-oxo-L-rhamnose in the cytosol. dTDP-6-deoxy-L-mannose:NADP+ 4-oxidoreductase (EC 1.1.1.133), encoded by Y3.CDS.1870.
- ATP + 1,2-Diisohexadecanoyl-sn-glycerol -> ADP + 1,2-diisohexadecanoyl-sn-glycerol 3-phosphate in the cytosol. isohexadecanoyl-Diacylglycerol kinase (EC 2.7.1.107), encoded by Y3.CDS.1465.
- CTP + 1,2-diisohexadecanoyl-sn-glycerol 3-phosphate -> PPi + H+ + CDP-1,2-diisohexadecanoylglycerol in the cytosol. isohexadecanoyl-phosphatidate cytidylyltransferase (EC 2.7.7.41), encoded by Y3.CDS.1969.
- Glycerol-3-phosphate + CDP-1,2-diisohexadecanoylglycerol <-> CMP + Diisohexadecanoylphosphatidylglycerophosphate in the cytosol. isohexadecanoyl-CDPdiacylglycerol:sn-glycerol-3-phosphate 3-phosphatidyltransferase (EC 2.7.8.5), encoded by Y3.CDS.2377.
- NADH + H2O2 + H+ -> 2 H2O + NAD in the cytosol. NADH:hydrogen-peroxide oxidoreductase (EC 1.11.1.1), encoded by Y3.CDS.364.
- 5 H2O + Dextrin -> 6 D-Glucose in the cytosol. Maltodextrin glucosidase (dextrin), encoded by Y3.CDS.938.
- 13-methyl-3-hydroxy-tetra-decanoyl-ACP <-> H2O + 13-methyl-trans-tetra-dec-2-enoyl-ACP in the cytosol. 13-methyl-3-hydroxy-tetra-decanoyl-ACP hydro-lyase (EC 4.2.1.0), encoded by Y3.CDS.3154.
- ATP + 1,2-Diisoheptadecanoyl-sn-glycerol <-> ADP + 1,2-diisoheptadecanoyl-sn-glycerol 3-phosphate in the cytosol. isoheptadecanoyl-Diacylglycerol kinase (EC 2.7.1.107), encoded by Y3.CDS.1465.
- CTP + 1,2-diisoheptadecanoyl-sn-glycerol 3-phosphate -> PPi + H+ + CDP-1,2-diisoheptadecanoylglycerol in the cytosol. isoheptadecanoyl-phosphatidate cytidylyltransferase (EC 2.7.7.41), encoded by Y3.CDS.1969.
- Glycerol-3-phosphate + CDP-1,2-diisoheptadecanoylglycerol <-> CMP + Diisoheptadecanoylphosphatidylglycerophosphate in the cytosol. isoheptadecanoyl-CDPdiacylglycerol:sn-glycerol-3-phosphate 3-phosphatidyltransferase (EC 2.7.8.5), encoded by Y3.CDS.2377.
- 45 UDPglucuronate + 45 UDP-N-acetyl-D-galactosamine <-> 45 UDP + 45 UMP + teichuronic acid (GlcA + GalNac, 45 repeating unit) in the cytosol. teichuronic acid (n=45), unlinked, GalNAc-GlcA repeated, encoded by Y3.CDS.534.
- hexadecanoyl-acp + Malonyl-acyl-carrierprotein- -> CO2 + ACP + 3-Oxooctodecanoyl-ACP in the cytosol. 3-Oxooctodecanoyl-ACP:malonyl-[acyl-carrier-protein] C-acyltransferase (decarboxylating) (EC 2.3.1.0), encoded by Y3.CDS.3156.
- NADPH + H+ + 3-Oxooctodecanoyl-ACP <-> NADP + 3-Hydroxyoctodecanoyl-ACP in the cytosol. 3-Hydroxyoctodecanoyl-ACP:NADP+ oxidoreductase (EC 1.1.1.0), encoded by Y3.CDS.3157.
- 3-Hydroxyoctodecanoyl-ACP <-> H2O + trans-Octodec-2-enoyl-ACP in the cytosol. trans-Octodec-2-enoyl-ACP hydro-lyase (EC 4.2.1.0), encoded by Y3.CDS.3154.
- 24 UDP-N-acetylglucosamine + Isopentadecanoyllipoteichoic acid (n=24), linked, unsubstituted <-> 24 UDP + Isopentadecanoyllipoteichoic acid (n=24), linked, N-acetyl-D-glucosamine in the cytosol. isopentadecanoyl-lipoteichoic acid synthesis (n=24), linked, N-acetylglucosamine substituted (EC 2.7.8.-), encoded by Y3.CDS.292.
- H2O + 5-Hydroxyisourate -> CO2 + H+ + (R)-Allantoin in the cytosol. rxn04132, no gene assigned.
- ATP + 1,2-Dianteisopentadecanoyl-sn-glycerol <-> ADP + 1,2-dianteisopentadecanoyl-sn-glycerol 3-phosphate in the cytosol. anteisopentadecanoyl-Diacylglycerol kinase (EC 2.7.1.107), encoded by Y3.CDS.1465.
- CTP + 1,2-dianteisopentadecanoyl-sn-glycerol 3-phosphate -> PPi + H+ + CDP-1,2-dianteisopentadecanoylglycerol in the cytosol. anteisopentadecanoyl-phosphatidate cytidylyltransferase (EC 2.7.7.41), encoded by Y3.CDS.1969.
- Glycerol-3-phosphate + CDP-1,2-dianteisopentadecanoylglycerol <-> CMP + Dianteisopentadecanoylphosphatidylglycerophosphate in the cytosol. anteisopentadecanoyl-CDPdiacylglycerol:sn-glycerol-3-phosphate 3-phosphatidyltransferase (EC 2.7.8.5), encoded by Y3.CDS.2377.
- 9-methyl-3-hydroxy-decanoyl-ACP <-> H2O + 9-methyl-trans-dec-2-enoyl-ACP in the cytosol. 9-methyl-3-hydroxy-decanoyl-ACP hydro-lyase (EC 4.2.1.0), encoded by Y3.CDS.3154.
- 24 UDP-N-acetylglucosamine + Isohexadecanoyllipoteichoic acid (n=24), linked, unsubstituted <-> 24 UDP + Isohexadecanoyllipoteichoic acid (n=24), linked, N-acetyl-D-glucosamine in the cytosol. isohexadecanoyl-lipoteichoic acid synthesis (n=24), linked, N-acetylglucosamine substituted (EC 2.7.8.-), encoded by Y3.CDS.292.
- H2O + cellobiose 6-phoshate -> D-Glucose + D-glucose-6-phosphate in the cytosol. 6-phospho-beta-D-glucosyl-(1->4)-D-glucose 6-phosphoglucohydrolase (EC 3.2.1.86), encoded by Y3.CDS.1049 and Y3.CDS.1051.
- Phosphate + Glycogen <-> Glucose-1-phosphate + glycogen(n-1) in the cytosol. 1,4-alpha-glucan-branching enzyme, encoded by Y3.CDS.3085 and Y3.CDS.2402.
- H2O + 5-Hydroxyisourate -> CO2 + H+ + Allantoin in the cytosol. rxn04133, no gene assigned.
- H2O + NG,NG-Dimethyl-L-arginine -> Citrulline + (CH3)2NH in the cytosol. Nomega,Nomega'-dimethyl-L-arginine dimethylamidohydrolase (EC 3.5.3.18), encoded by Y3.CDS.2703.
- 24 UDP-N-acetylglucosamine + Myristoyllipoteichoic acid (n=24), linked, unsubstituted <-> 24 UDP + Myristoyllipoteichoic acid (n=24), linked, N-acetyl-D-glucosamine in the cytosol. myristoyl-lipoteichoic acid synthesis (n=24), linked, N-acetylglucosamine substituted (EC 2.7.8.-), encoded by Y3.CDS.292.
- ATP + 1,2-Diisotetradecanoyl-sn-glycerol <-> ADP + 1,2-diisotetradecanoyl-sn-glycerol 3-phosphate in the cytosol. isotetradecanoyl-Diacylglycerol kinase (EC 2.7.1.107), encoded by Y3.CDS.1465.
- CTP + 1,2-diisotetradecanoyl-sn-glycerol 3-phosphate -> PPi + H+ + CDP-1,2-diisotetradecanoylglycerol in the cytosol. isotetradecanoyl-phosphatidate cytidylyltransferase (EC 2.7.7.41), encoded by Y3.CDS.1969.
- Glycerol-3-phosphate + CDP-1,2-diisotetradecanoylglycerol <-> CMP + Diisotetradecanoylphosphatidylglycerophosphate in the cytosol. isotetradecanoyl-CDPdiacylglycerol:sn-glycerol-3-phosphate 3-phosphatidyltransferase (EC 2.7.8.5), encoded by Y3.CDS.2377.
- 24 UDP-N-acetylglucosamine + Isotetradecanoyllipoteichoic acid (n=24), linked, unsubstituted <-> 24 UDP + Isotetradecanoyllipoteichoic acid (n=24), linked, N-acetyl-D-glucosamine in the cytosol. isotetradecanoyl-lipoteichoic acid synthesis (n=24), linked, N-acetylglucosamine substituted (EC 2.7.8.-), encoded by Y3.CDS.292.
- 2-Oxobutyrate + 2-Hydroxyethyl-ThPP <-> TPP + 2-Aceto-2-hydroxybutanoate in the cytosol. (S)-2-Aceto-2-hydroxybutanoate pyruvate-lyase (carboxylating) (EC 2.2.1.6), encoded by Y3.CDS.219 and Y3.CDS.220 and Y3.CDS.1156.
- NH3 + Glyoxalate -> H2O + Iminoglycine in the cytosol. RXN-13329, no gene assigned.
- all-trans-Heptaprenyl diphosphate + Isopentenyldiphosphate -> H+ + Farnesylfarnesylgeraniol + PPi in the cytosol. rxn12008 (EC 2.5.1.-), no gene assigned.
- 45 CDPglycerol + N-Acetyl-beta-D-mannosaminyl-1,4-N-acetyl-D- glucosaminyldiphosphoundecaprenol -> Prenol-45n teichoic acid + 45 H+ + 45 CMP in the cytosol. CDP-glycerol:poly(glycerophosphate) glycerophosphotransferase (EC 2.7.8.12), no gene assigned.
- 45 ATP + Prenol-45n teichoic acid + 45 D-Alanine -> 90 H+ + Prenol-45n teichoic acid-alanine substituted + 45 PPi + 45 AMP in the cytosol. D-alanine-poly(phosphoribitol) ligase (EC 6.1.1.13), no gene assigned.
- Prenol-45n teichoic acid + 45 UDP-glucose -> Prenol-45n teichoic acid-glucose substituted + 45 UDP in the cytosol. Poly(glycerol-phosphate) alpha-glucosyltransferase (EC 2.4.1.52), no gene assigned.
- Isochorismate + 2-Oxoglutarate + H+ -> SHCHC + Pyruvate + CO2 in the cytosol. menaquinone biosynthesis protein-related (EC 4.1.1.71, 4.1.3.-, 2.5.1.64), no gene assigned.
- 2 Phosphatidylglycerol dioctadecanoyl -> Stearoylcardiolipin (B. subtilis) + Glycerol in the cytosol. stearoyl-cardiolipin synthase, no gene assigned.
- 30 UDP-glucose + 30 UDP-N-acetyl-D-galactosamine + H2O -> tcam + 30 H+ + 30 UDP + 30 UMP in the cytosol. TECA4S, no gene assigned.
- 2 2-Octaprenylphenol + O2 -> 2 2-Octaprenyl-6-hydroxyphenol in the cytosol. 2-octaprenylphenol hydroxylase, no gene assigned.
- 16 NADPH + 15 H+ + Acetoacetyl-ACP + 7 Malonyl-acyl-carrierprotein- -> 8 H2O + 16 NADP + 7 CO2 + 7 ACP + Octadecanoyl-ACP in the cytosol. C180SN, no gene assigned.
- Octadecanoyl-ACP + H+ + Glycerol-3-phosphate -> 1-octadecanoyl-sn-glycerol 3-phosphate + ACP in the cytosol. glycerol-3-phosphate acyltransferase (C18:0) (EC 2.3.1.15), no gene assigned.
- 2 H+ + Octadecanoyl-ACP + 1-octadecanoyl-sn-glycerol 3-phosphate -> ACP + 1,2-dioctadecanoyl-sn-glycerol 3-phosphate in the cytosol. 1-octadecanoyl-sn-glycerol 3-phosphate O-acyltransferase (n-C18:0) (EC 2.3.1.51), no gene assigned.
- H2O + 1,2-dioctadecanoyl-sn-glycerol 3-phosphate -> Phosphate + H+ + 1,2-Diacyl-sn-glycerol dioctadecanoyl in the cytosol. Phosphatidate phosphatase (n-C18:0) (EC 3.1.3.4), no gene assigned.
- UDP-glucose + 1,2-Diacyl-sn-glycerol dioctadecanoyl -> UDP + Monoglucosyl-1,2 distearoylglycerol in the cytosol. stearoyl-UDP-glucosyltransferase (monoglucosyl), no gene assigned.
- UDP-glucose + Monoglucosyl-1,2 distearoylglycerol -> UDP + Diglucosyl-1,2 distearoylglycerol in the cytosol. stearoyl-UDP-glucosyltransferase (diglucosyl), no gene assigned.
- Diglucosyl-1,2 distearoylglycerol + 24 CDPglycerol -> 24 CMP + 24 H+ + Stearoyllipoteichoic acid (n=24), linked, unsubstituted in the cytosol. stearoyl-lipoteichoic acid synthesis (n=24), linked, unsubstituted (EC 2.7.8.12), no gene assigned.
- 24 UDP-N-acetylglucosamine + Stearoyllipoteichoic acid (n=24), linked, unsubstituted <-> 24 UDP + Stearoyllipoteichoic acid (n=24), linked, N-acetyl-D-glucosamine in the cytosol. stearoyl-lipoteichoic acid synthesis (n=24), linked, N-acetylglucosamine substituted (EC 2.7.8.-), encoded by Y3.CDS.292.
- 24 D-Alanine + Stearoyllipoteichoic acid (n=24), linked, unsubstituted + 24 ATP -> Stearoyllipoteichoic acid (n=24), linked, D-alanine substituted + 24 AMP + 48 H+ + 24 PPi in the cytosol. stearoyl-lipoteichoic acid synthesis (n=24), unlinked, D-alanine substituted, no gene assigned.
- 24 UDP-glucose + Stearoyllipoteichoic acid (n=24), linked, unsubstituted -> 24 UDP + Stearoyllipoteichoic acid (n=24), linked, glucose substituted in the cytosol. stearoyl-lipoteichoic acid synthesis (n=24), linked, glucose substituted (EC 2.4.1.52), no gene assigned.
- H2O + ATP + CO2 + AIR -> ADP + Phosphate + 2 H+ + 5'-Phosphoribosyl-4-carboxy-5-aminoimidazole in the cytosol. phosphoribosylaminoimidazole carboxylase (ATP-dependent), no gene assigned.
- 2 O2 + 2 H+ + CoproporphyrinogenIII -> 2 CO2 + 2 H2O2 + ProtoporphyrinogenIX in the cytosol. coproporphyrinogen oxidase, no gene assigned.
- Protoporphyrin <-> Heme in the cytosol. Ferrochelatase, mitochondrial, no gene assigned.

Genes: Y3.CDS.3252, Y3.CDS.2514, Y3.CDS.3004, Y3.CDS.2, Y3.CDS.2928, Y3.CDS.9, Y3.CDS.604, Y3.CDS.1642, Y3.CDS.91, Y3.CDS.7, Y3.CDS.2552, Y3.CDS.2294, Y3.CDS.380, Y3.CDS.3, Y3.CDS.2611, Y3.CDS.2551, Y3.CDS.416, Y3.CDS.201, Y3.CDS.2542, Y3.CDS.387, Y3.CDS.874, Y3.CDS.1305, Y3.CDS.1965, Y3.CDS.1809, Y3.CDS.2377, Y3.CDS.1969, Y3.CDS.3154, Y3.CDS.2574, Y3.CDS.1465, Y3.CDS.3322, Y3.CDS.463, Y3.CDS.265, Y3.CDS.370, Y3.CDS.1492, Y3.CDS.292, Y3.CDS.3157, Y3.CDS.3152, Y3.CDS.3151, Y3.CDS.938, Y3.CDS.1320, Y3.CDS.384, Y3.CDS.471, Y3.CDS.3320, Y3.CDS.1306, Y3.CDS.3334, Y3.CDS.634, Y3.CDS.1319, Y3.CDS.682, Y3.CDS.741, Y3.CDS.1866, Y3.CDS.1760, Y3.CDS.2491, Y3.CDS.448, Y3.CDS.1991, Y3.CDS.466, Y3.CDS.973, Y3.CDS.2494, Y3.CDS.456, Y3.CDS.522, Y3.CDS.443, Y3.CDS.447, Y3.CDS.472, Y3.CDS.1322, Y3.CDS.453, Y3.CDS.1354, Y3.CDS.459, Y3.CDS.450, Y3.CDS.441, Y3.CDS.296, Y3.CDS.457, Y3.CDS.454, Y3.CDS.452, Y3.CDS.449, Y3.CDS.1422, Y3.CDS.468, Y3.CDS.3100, Y3.CDS.440, Y3.CDS.1807, Y3.CDS.347, Y3.CDS.1324, Y3.CDS.1889, Y3.CDS.446, Y3.CDS.3335, Y3.CDS.1357, Y3.CDS.444, Y3.CDS.451, Y3.CDS.2368, Y3.CDS.1495, Y3.CDS.458, Y3.CDS.395, Y3.CDS.2518, Y3.CDS.2540, Y3.CDS.3323, Y3.CDS.2501, Y3.CDS.2001, Y3.CDS.442, Y3.CDS.2743, Y3.CDS.467, Y3.CDS.460, Y3.CDS.3003, Y3.CDS.1289, Y3.CDS.455, Y3.CDS.445, Y3.CDS.269, Y3.CDS.1301, Y3.CDS.1974, Y3.CDS.377, Y3.CDS.3147, Y3.CDS.1287, Y3.CDS.2499, Y3.CDS.3099, Y3.CDS.346, Y3.CDS.3096, Y3.CDS.3005, Y3.CDS.2367, Y3.CDS.2000, Y3.CDS.469, Y3.CDS.880, Y3.CDS.293, Y3.CDS.1288, Y3.CDS.376, Y3.CDS.1355, Y3.CDS.224, Y3.CDS.186, Y3.CDS.956, Y3.CDS.1356, Y3.CDS.403, Y3.CDS.2502, Y3.CDS.2741, Y3.CDS.2498, Y3.CDS.1870, Y3.CDS.364, Y3.CDS.534, Y3.CDS.3156, Y3.CDS.1755, Y3.CDS.1049, Y3.CDS.1051, Y3.CDS.3085, Y3.CDS.2402, Y3.CDS.3276, Y3.CDS.2703, Y3.CDS.219, Y3.CDS.220, Y3.CDS.1156